A KEGG organism pathway
Organism: Yersinia pseudotuberculosis PA3606 (Prokaryotes > Bacteria > Enterobacteria > Yersinia)
Projected from a reference pathway through KEGG orthologs, so not all of it need apply to this organism.

[Reaction sequence 1 (genes listed for only part of it)]
(1) Palmitoyl-CoA => trans-Hexadec-2-enoyl-CoA. Palmitoyl-CoA + FAD <=> trans-Hexadec-2-enoyl-CoA + FADH2 (R01279, EC 1.3.99.-). Catalysed by acyl-CoA dehydrogenase: BZ19_241.
(2) trans-Hexadec-2-enoyl-CoA <=> (S)-3-Hydroxyhexadecanoyl-CoA. (S)-3-Hydroxyhexadecanoyl-CoA <=> trans-Hexadec-2-enoyl-CoA + H2O (R04738, EC 4.2.1.17). Catalysed by 3-hydroxyacyl-CoA dehydrogenase / enoyl-CoA hydratase / 3-hydroxybutyryl-CoA epimerase: fadJ (BZ19_1996); 3-hydroxyacyl-CoA dehydrogenase / enoyl-CoA hydratase / 3-hydroxybutyryl-CoA epimerase / enoyl-CoA isomerase: fadB (BZ19_3727).
(3) (S)-3-Hydroxyhexadecanoyl-CoA <=> 3-Oxopalmitoyl-CoA. (S)-3-Hydroxyhexadecanoyl-CoA + NAD+ <=> 3-Oxopalmitoyl-CoA + NADH + H+ (R04737, EC 1.1.1.35). Catalysed by 3-hydroxyacyl-CoA dehydrogenase / enoyl-CoA hydratase / 3-hydroxybutyryl-CoA epimerase: fadJ; 3-hydroxyacyl-CoA dehydrogenase / enoyl-CoA hydratase / 3-hydroxybutyryl-CoA epimerase / enoyl-CoA isomerase: fadB.
(4) 3-Oxopalmitoyl-CoA <=> Tetradecanoyl-CoA + Acetyl-CoA. Tetradecanoyl-CoA + Acetyl-CoA <=> CoA + 3-Oxopalmitoyl-CoA (R03991, EC 2.3.1.16). Catalysed by acetyl-CoA acyltransferase: fadA (BZ19_3726), fadI (BZ19_1997).
(5) Tetradecanoyl-CoA => trans-Tetradec-2-enoyl-CoA. Tetradecanoyl-CoA + FAD <=> trans-Tetradec-2-enoyl-CoA + FADH2 (R03990, EC 1.3.99.-). Catalysed by acyl-CoA dehydrogenase: BZ19_241.
(6) trans-Tetradec-2-enoyl-CoA <=> (S)-3-Hydroxytetradecanoyl-CoA. (S)-3-Hydroxytetradecanoyl-CoA <=> trans-Tetradec-2-enoyl-CoA + H2O (R04740, EC 4.2.1.17). Catalysed by 3-hydroxyacyl-CoA dehydrogenase / enoyl-CoA hydratase / 3-hydroxybutyryl-CoA epimerase: fadJ; 3-hydroxyacyl-CoA dehydrogenase / enoyl-CoA hydratase / 3-hydroxybutyryl-CoA epimerase / enoyl-CoA isomerase: fadB.
(7) (S)-3-Hydroxytetradecanoyl-CoA <=> 3-Oxotetradecanoyl-CoA. (S)-3-Hydroxytetradecanoyl-CoA + NAD+ <=> 3-Oxotetradecanoyl-CoA + NADH (R04739, EC 1.1.1.35). Catalysed by 3-hydroxyacyl-CoA dehydrogenase / enoyl-CoA hydratase / 3-hydroxybutyryl-CoA epimerase: fadJ; 3-hydroxyacyl-CoA dehydrogenase / enoyl-CoA hydratase / 3-hydroxybutyryl-CoA epimerase / enoyl-CoA isomerase: fadB.
(8) 3-Oxotetradecanoyl-CoA <=> Lauroyl-CoA + Acetyl-CoA. Lauroyl-CoA + Acetyl-CoA <=> CoA + 3-Oxotetradecanoyl-CoA (R03858, EC 2.3.1.16). Catalysed by acetyl-CoA acyltransferase: fadA, fadI.
(9) Lauroyl-CoA => 2-trans-Dodecenoyl-CoA. Lauroyl-CoA + FAD <=> 2-trans-Dodecenoyl-CoA + FADH2 (R03857, EC 1.3.99.-). Catalysed by acyl-CoA dehydrogenase: BZ19_241.
(10) 2-trans-Dodecenoyl-CoA <=> (S)-3-Hydroxydodecanoyl-CoA. (S)-3-Hydroxydodecanoyl-CoA <=> 2-trans-Dodecenoyl-CoA + H2O (R04170, EC 4.2.1.17). Catalysed by 3-hydroxyacyl-CoA dehydrogenase / enoyl-CoA hydratase / 3-hydroxybutyryl-CoA epimerase: fadJ; 3-hydroxyacyl-CoA dehydrogenase / enoyl-CoA hydratase / 3-hydroxybutyryl-CoA epimerase / enoyl-CoA isomerase: fadB.
(11) (S)-3-Hydroxydodecanoyl-CoA <=> 3-Oxododecanoyl-CoA. (S)-3-Hydroxydodecanoyl-CoA + NAD+ <=> 3-Oxododecanoyl-CoA + NADH + H+ (R04741, EC 1.1.1.35). Catalysed by 3-hydroxyacyl-CoA dehydrogenase / enoyl-CoA hydratase / 3-hydroxybutyryl-CoA epimerase: fadJ; 3-hydroxyacyl-CoA dehydrogenase / enoyl-CoA hydratase / 3-hydroxybutyryl-CoA epimerase / enoyl-CoA isomerase: fadB.
(12) 3-Oxododecanoyl-CoA <=> Decanoyl-CoA + Acetyl-CoA. Decanoyl-CoA + Acetyl-CoA <=> CoA + 3-Oxododecanoyl-CoA (R04742, EC 2.3.1.16). Catalysed by acetyl-CoA acyltransferase: fadA, fadI.
(13) Decanoyl-CoA => trans-Dec-2-enoyl-CoA. Decanoyl-CoA + FAD <=> trans-Dec-2-enoyl-CoA + FADH2 (R04754, EC 1.3.99.-). Catalysed by acyl-CoA dehydrogenase: BZ19_241.
(14) trans-Dec-2-enoyl-CoA <=> (S)-Hydroxydecanoyl-CoA. (S)-Hydroxydecanoyl-CoA <=> trans-Dec-2-enoyl-CoA + H2O (R04744, EC 4.2.1.17). Catalysed by 3-hydroxyacyl-CoA dehydrogenase / enoyl-CoA hydratase / 3-hydroxybutyryl-CoA epimerase: fadJ; 3-hydroxyacyl-CoA dehydrogenase / enoyl-CoA hydratase / 3-hydroxybutyryl-CoA epimerase / enoyl-CoA isomerase: fadB.
(15) (S)-Hydroxydecanoyl-CoA <=> 3-Oxodecanoyl-CoA. Reaction R04743. No gene is listed for this step.
(16) 3-Oxodecanoyl-CoA <=> Octanoyl-CoA + Acetyl-CoA. Octanoyl-CoA + Acetyl-CoA <=> CoA + 3-Oxodecanoyl-CoA (R03778, EC 2.3.1.16). Catalysed by acetyl-CoA acyltransferase: fadA, fadI.
(17) Octanoyl-CoA => trans-Oct-2-enoyl-CoA. Octanoyl-CoA + FAD <=> trans-Oct-2-enoyl-CoA + FADH2 (R03777, EC 1.3.99.-). Catalysed by acyl-CoA dehydrogenase: BZ19_241.
(18) trans-Oct-2-enoyl-CoA <=> (S)-3-Hydroxyoctanoyl-CoA. (S)-3-Hydroxyoctanoyl-CoA <=> trans-Oct-2-enoyl-CoA + H2O (R04746, EC 4.2.1.17). Catalysed by 3-hydroxyacyl-CoA dehydrogenase / enoyl-CoA hydratase / 3-hydroxybutyryl-CoA epimerase: fadJ; 3-hydroxyacyl-CoA dehydrogenase / enoyl-CoA hydratase / 3-hydroxybutyryl-CoA epimerase / enoyl-CoA isomerase: fadB.
(19) (S)-3-Hydroxyoctanoyl-CoA <=> 3-Oxooctanoyl-CoA. (S)-3-Hydroxyoctanoyl-CoA + NAD+ <=> 3-Oxooctanoyl-CoA + NADH + H+ (R04745, EC 1.1.1.35). Catalysed by 3-hydroxyacyl-CoA dehydrogenase / enoyl-CoA hydratase / 3-hydroxybutyryl-CoA epimerase: fadJ; 3-hydroxyacyl-CoA dehydrogenase / enoyl-CoA hydratase / 3-hydroxybutyryl-CoA epimerase / enoyl-CoA isomerase: fadB.
(20) 3-Oxooctanoyl-CoA <=> Hexanoyl-CoA + Acetyl-CoA. Hexanoyl-CoA + Acetyl-CoA <=> CoA + 3-Oxooctanoyl-CoA (R04747, EC 2.3.1.16). Catalysed by acetyl-CoA acyltransferase: fadA, fadI.
(21) Hexanoyl-CoA => trans-Hex-2-enoyl-CoA. Hexanoyl-CoA + FAD <=> trans-Hex-2-enoyl-CoA + FADH2 (R04751, EC 1.3.99.-). Catalysed by acyl-CoA dehydrogenase: BZ19_241.
(22) trans-Hex-2-enoyl-CoA <=> (S)-Hydroxyhexanoyl-CoA. (S)-Hydroxyhexanoyl-CoA <=> trans-Hex-2-enoyl-CoA + H2O (R04749, EC 4.2.1.17). Catalysed by 3-hydroxyacyl-CoA dehydrogenase / enoyl-CoA hydratase / 3-hydroxybutyryl-CoA epimerase: fadJ; 3-hydroxyacyl-CoA dehydrogenase / enoyl-CoA hydratase / 3-hydroxybutyryl-CoA epimerase / enoyl-CoA isomerase: fadB.
(23) (S)-Hydroxyhexanoyl-CoA <=> 3-Oxohexanoyl-CoA. (S)-Hydroxyhexanoyl-CoA + NAD+ <=> 3-Oxohexanoyl-CoA + NADH + H+ (R04748, EC 1.1.1.35). Catalysed by 3-hydroxyacyl-CoA dehydrogenase / enoyl-CoA hydratase / 3-hydroxybutyryl-CoA epimerase: fadJ; 3-hydroxyacyl-CoA dehydrogenase / enoyl-CoA hydratase / 3-hydroxybutyryl-CoA epimerase / enoyl-CoA isomerase: fadB.
(24) 3-Oxohexanoyl-CoA <=> Butanoyl-CoA + Acetyl-CoA. Acetyl-CoA + Butanoyl-CoA <=> CoA + 3-Oxohexanoyl-CoA (R01177, EC 2.3.1.16). Catalysed by acetyl-CoA acyltransferase: fadA, fadI.
(25) Butanoyl-CoA => Crotonoyl-CoA. Butanoyl-CoA + FAD <=> FADH2 + Crotonoyl-CoA (R01175, EC 1.3.99.-). Catalysed by acyl-CoA dehydrogenase: BZ19_241.
(26) Crotonoyl-CoA <=> (S)-3-Hydroxybutanoyl-CoA. (S)-3-Hydroxybutanoyl-CoA <=> Crotonoyl-CoA + H2O (R03026, EC 4.2.1.17). Catalysed by 3-hydroxyacyl-CoA dehydrogenase / enoyl-CoA hydratase / 3-hydroxybutyryl-CoA epimerase: fadJ; 3-hydroxyacyl-CoA dehydrogenase / enoyl-CoA hydratase / 3-hydroxybutyryl-CoA epimerase / enoyl-CoA isomerase: fadB.
(27) (S)-3-Hydroxybutanoyl-CoA <=> Acetoacetyl-CoA. (S)-3-Hydroxybutanoyl-CoA + NAD+ <=> Acetoacetyl-CoA + NADH + H+ (R01975, EC 1.1.1.35). Catalysed by 3-hydroxyacyl-CoA dehydrogenase / enoyl-CoA hydratase / 3-hydroxybutyryl-CoA epimerase: fadJ; 3-hydroxyacyl-CoA dehydrogenase / enoyl-CoA hydratase / 3-hydroxybutyryl-CoA epimerase / enoyl-CoA isomerase: fadB.
(28) Acetoacetyl-CoA <=> Acetyl-CoA. 2 Acetyl-CoA <=> CoA + Acetoacetyl-CoA (R00238, EC 2.3.1.16). Catalysed by acetyl-CoA acyltransferase: fadA, fadI.

[Further reactions]
* Hexadecanoic acid <=> Palmitoyl-CoA. ATP + Hexadecanoic acid + CoA <=> AMP + Palmitoyl-CoA + Diphosphate (R01280, EC 6.2.1.3). Catalysed by long-chain-fatty-acid---CoA ligase: BZ19_26, BZ19_1413.
* (S)-3-Hydroxybutanoyl-CoA <=> (R)-3-Hydroxybutanoyl-CoA (R03276, EC 5.1.2.3). Catalysed by 3-hydroxyacyl-CoA dehydrogenase / enoyl-CoA hydratase / 3-hydroxybutyryl-CoA epimerase: fadJ; 3-hydroxyacyl-CoA dehydrogenase / enoyl-CoA hydratase / 3-hydroxybutyryl-CoA epimerase / enoyl-CoA isomerase: fadB.
* Acyl-carrier protein + Long-chain fatty acid <=> Long-chain acyl-[acyl-carrier protein]. ATP + Long-chain fatty acid + Acyl-carrier protein <=> AMP + Diphosphate + Long-chain acyl-[acyl-carrier protein] (R01406, EC 6.2.1.20). Catalysed by acyl-[acyl-carrier-protein]-phospholipid O-acyltransferase / long-chain-fatty-acid--[acyl-carrier-protein] ligase: BZ19_2423.
* cis,cis-3,6-Dodecadienoyl-CoA <=> trans,cis-Lauro-2,6-dienoyl-CoA (R04756, EC 5.3.3.8). Catalysed by 3-hydroxyacyl-CoA dehydrogenase / enoyl-CoA hydratase / 3-hydroxybutyryl-CoA epimerase / enoyl-CoA isomerase: fadB.
* Primary alcohol <=> Aldehyde. Primary alcohol + NAD+ <=> Aldehyde + NADH + H+ (R00623, EC 1.1.1.1). Catalysed by S-(hydroxymethyl)glutathione dehydrogenase / alcohol dehydrogenase: BZ19_955; acetaldehyde dehydrogenase / alcohol dehydrogenase: BZ19_1461.

The pathway described above: Fatty acid degradation - Yersinia pseudotuberculosis PA3606
KEGG pathway ypf00071
Class: Metabolism > Lipid metabolism

[Modules complete in this genome]
* beta-Oxidation, acyl-CoA synthesis (M00086)
* beta-Oxidation (M00087)
